# Pyrimidine metabolism - Buchnera aphidicola W106 (Myzus persicae)
KEGG pathway bapw00240
Organism: Buchnera aphidicola W106 (Myzus persicae) (Prokaryotes > Bacteria > Enterobacteria > Buchnera)
Genes are placed on KEGG's reference pathway by orthology. The organism may not use every step.
Class: Metabolism > Nucleotide metabolism

[De novo pyrimidine biosynthesis, glutamine (+ PRPP) => UMP (module M00051, complete in this genome)]
1) L-Glutamine => Carbamoyl phosphate. 2 ATP + L-Glutamine + HCO3- + H2O <=> 2 ADP + Orthophosphate + L-Glutamate + Carbamoyl phosphate (R00575, EC 6.3.5.5). Catalysed by carbamoyl-phosphate synthase large subunit: carb (BUMPW106_CDS00451); carbamoyl-phosphate synthase small subunit: cara (BUMPW106_CDS00450).
2) Carbamoyl phosphate => N-Carbamoyl-L-aspartate. Carbamoyl phosphate + L-Aspartate <=> Orthophosphate + N-Carbamoyl-L-aspartate (R01397, EC 2.1.3.2). Catalysed by aspartate carbamoyltransferase catalytic subunit: pyrb (BUMPW106_CDS00227); aspartate carbamoyltransferase regulatory subunit: pyri (BUMPW106_CDS00226).
3) N-Carbamoyl-L-aspartate <=> (S)-Dihydroorotate. (S)-Dihydroorotate + H2O <=> N-Carbamoyl-L-aspartate (R01993, EC 3.5.2.3). Catalysed by dihydroorotase: pyrc (BUMPW106_CDS00262).
4) (S)-Dihydroorotate <=> Orotate. (S)-Dihydroorotate + Quinone <=> Orotate + Hydroquinone (R01868, EC 1.3.5.2). Catalysed by dihydroorotate dehydrogenase: pyrd (BUMPW106_CDS00234).
5) Orotate + 5-Phospho-alpha-D-ribose 1-diphosphate <=> Orotidine 5'-phosphate. Orotidine 5'-phosphate + Diphosphate <=> Orotate + 5-Phospho-alpha-D-ribose 1-diphosphate (R01870, EC 2.4.2.10). Catalysed by orotate phosphoribosyltransferase: pyre (BUMPW106_CDS00046).
6) Orotidine 5'-phosphate => UMP. Orotidine 5'-phosphate <=> UMP + CO2 (R00965, EC 4.1.1.23). Catalysed by orotidine-5'-phosphate decarboxylase: pyrf (BUMPW106_CDS00326).

[Pyrimidine deoxyribonucleotide biosynthesis, UDP => dTTP (module M00938, partly present)]
1) UDP => dUDP. dUDP + Thioredoxin disulfide + H2O <=> Thioredoxin + UDP (R02018, EC 1.17.4.1). Catalysed by ribonucleoside-diphosphate reductase alpha chain: nrda (BUMPW106_CDS00416); ribonucleoside-diphosphate reductase beta chain: nrdb (BUMPW106_CDS00417).
2) dUDP <=> dUTP. Reaction R02331. No gene is listed for this step.
3) dUTP => dUMP. dUTP + H2O <=> dUMP + Diphosphate (R02100, EC 3.6.1.23). Catalysed by dUTP diphosphatase: dut (BUMPW106_CDS00045).
4) dUMP => dTMP. dUMP + 5,10-Methylenetetrahydrofolate <=> Dihydrofolate + dTMP (R02101, EC 2.1.1.45). Catalysed by thymidylate synthase: thya (BUMPW106_CDS00159).
5) dTMP => dTDP. ATP + dTMP <=> ADP + dTDP (R02094, EC 2.7.4.9). Catalysed by dTMP kinase: tmk (BUMPW106_CDS00243).
6) dTDP <=> dTTP. Reaction R02093. No gene is listed for this step.

[Pyrimidine ribonucleotide biosynthesis, UMP => UDP/UTP,CDP/CTP (module M00052, partly present)]
1) UMP <=> UDP. ATP + UMP <=> ADP + UDP (R00158, EC 2.7.4.22). Catalysed by uridylate kinase: pyrh (BUMPW106_CDS00361).
2) UDP <=> UTP. Reaction R00156. No gene is listed for this step.
3) UTP => CTP. ATP + UTP + Ammonia <=> ADP + Orthophosphate + CTP (R00571, EC 6.3.4.2). Catalysed by CTP synthase: pyrg (BUMPW106_CDS00185). Alternatively: ATP + UTP + L-Glutamine + H2O <=> ADP + Orthophosphate + CTP + L-Glutamate (R00573, EC 6.3.4.2). Catalysed by CTP synthase: pyrg.
4) CTP <=> CDP. Reaction R00570. No gene is listed for this step.

[Further reactions]
* dUMP => dUDP. ATP + dUMP <=> ADP + dUDP (R02098, EC 2.7.4.9). Catalysed by dTMP kinase: tmk.
* CDP => dCDP. dCDP + Thioredoxin disulfide + H2O <=> Thioredoxin + CDP (R02024, EC 1.17.4.1). Catalysed by ribonucleoside-diphosphate reductase alpha chain: nrda; ribonucleoside-diphosphate reductase beta chain: nrdb.
* dCTP => dUTP. dCTP + H2O <=> dUTP + Ammonia (R02325, EC 3.5.4.13). Catalysed by dCTP deaminase: dcd (BUMPW106_CDS00487).

[Modules complete in this genome]
* De novo pyrimidine biosynthesis, glutamine (+ PRPP) => UMP (M00051)
